Galactose metabolism in Bifidobacterium longum subsp longum 44B
Subsystem of AGORA2 Bifidobacterium longum subsp longum 44B, a genome-scale metabolic model of Bifidobacterium longum subsp longum 44B, version 2.01. It holds 14 reactions and 23 genes.

- Water + Lactose 6-phosphate <-> 6-Phospho-D-galactose + beta D-glucose in the cytosol. 6-phospho-beta-galactosidase (EC 3.2.1.85), encoded by WP_007055710.1.
- 6-Phospho-D-galactose <-> D-Tagatose 6-phosphate in the cytosol. galactose-6-phosphate isomerase (EC 5.3.1.26), encoded by WP_007051388.1 or HMPREF1312_RS09855.
- 6-Phospho-beta-D-galactoside + Water <-> 6-Phospho-D-galactose + proton + alcohol in the cytosol. 6-Phospho-beta-D-galactoside 6-phosphogalactohydrolase, encoded by WP_007055710.1.
- 3-Ketolactose + Water <-> 3-Keto-beta-D-galactose + beta D-glucose in the cytosol. 3-Ketolactose galactohydrolase, encoded by WP_007056423.1 or WP_007055469.1 or HMPREF1312_RS09920 or HMPREF1312_RS01485 or WP_007055737.1 or HMPREF1312_RS07865 or HMPREF1312_RS00420.
- 2-Dehydro-3-deoxy-D-galactonate 6-phosphate <-> Glyceraldehyde 3-phosphate + Pyruvate in the cytosol. 2-dehydro-3-deoxy-6-phosphogalactonate aldolase (EC 4.1.2.21), encoded by HMPREF1312_RS02495.
- D-Tagatose 1,6-biphosphate <-> Dihydroxyacetone phosphate + Glyceraldehyde 3-phosphate in the cytosol. Tagatose-bisphosphate aldolase (EC 4.1.2.40), no gene assigned.
- Digalactosyl-diacylglycerol + Water <-> D-Galactosyldiacylglycerol + D-Galactose in the cytosol. Digalactosyl-diacylglycerol galactohydrolase, encoded by WP_007055166.1.
- Epimelibiose + Water <-> D-Galactose + D-Mannose in the cytosol. Epimelibiose galactohydrolase, encoded by WP_007055166.1.
- ATP + D-Galactose -> ADP + D-galactopyranose 1-phosphate + proton in the cytosol. Galactokinase (EC 2.7.1.6), encoded by HMPREF1312_RS04370 or WP_007055216.1.
- D-galactopyranose 1-phosphate + proton + UTP <-> Diphosphate + UDP-D-galactose(2-) in the cytosol. Galactose-1-Phosphate Uridylyltransferase (EC 2.7.7.10, 2.7.7.64), encoded by HMPREF1312_RS04365 or WP_007055342.1 or WP_007055169.1.
- UDPglucose <-> UDP-D-galactose(2-) in the cytosol. UDPglucose 4-Epimerase (EC 5.1.3.2), encoded by HMPREF1312_RS02715 or WP_007052336.1 or HMPREF1312_RS01785 or HMPREF1312_RS02575.
- D-galactopyranose 1-phosphate + UDPglucose <-> D-Glucose 1-phosphate + UDP-D-galactose(2-) in the cytosol. UDPglucose-Hexose-1-Phosphate Uridylyltransferase (EC 2.7.7.12), no gene assigned.
- D-Glucose 1-phosphate + proton + UTP <-> Diphosphate + UDPglucose in the cytosol. UTP-Glucose-1-Phosphate Uridylyltransferase (EC 2.7.7.9), encoded by WP_007052868.1 or HMPREF1312_RS06790.
- Water + Lactose -> D-Galactose + D-glucose in the cytosol. b-galactosidase (EC 3.2.1.23), encoded by (HMPREF1312_RS07865 or HMPREF1312_RS00420 or WP_007056423.1 or WP_007055469.1 or HMPREF1312_RS09920 or WP_007055737.1 or HMPREF1312_RS01485) or (HMPREF1312_RS00420 or HMPREF1312_RS07865 or HMPREF1312_RS01485 or WP_007055737.1 or WP_007055469.1 or WP_007056423.1 or HMPREF1312_RS09920).